A KEGG organism pathway
Organism: Streptococcus pyogenes MGAS10270 (serotype M2) (Prokaryotes > Bacteria > Bacilli > Streptococcus)
Projected from a reference pathway through KEGG orthologs, so not all of it need apply to this organism.

## Genes
- mutS (MGAS10270_Spy1898): DNA mismatch repair protein mutS [K03555]
- mutS2 (MGAS10270_Spy1628): DNA mismatch repair protein mutS [K07456]
- mutL (MGAS10270_Spy1873): DNA mismatch repair protein mutL [K03572]
- pcrA (MGAS10270_Spy1091): DNA helicase II [K03657; EC 5.6.2.4]
- MGAS10270_Spy1249: Exodeoxyribonuclease VII large subunit [K03601; EC 3.1.11.6]
- xseB (MGAS10270_Spy1248): Exodeoxyribonuclease VII small subunit [K03602; EC 3.1.11.6]
- recJ (MGAS10270_Spy0786): Single-stranded-DNA-specific exonuclease recJ [K07462; EC 3.1.-.-]
- MGAS10270_Spy0104: Single-strand DNA binding protein [K03111]
- ssb2 (MGAS10270_Spy1344): phage single-strand DNA binding protein [K03111]
- ssb2-1 (MGAS10270_Spy1621): Single strand binding protein [K03111]
- dnaE (MGAS10270_Spy1104): DNA polymerase III alpha subunit [K02337; EC 2.7.7.7]
- polC (MGAS10270_Spy1740): DNA polymerase III alpha subunit [K03763; EC 2.7.7.7]
- dnaN (MGAS10270_Spy0002): DNA polymerase III, beta chain [K02338; EC 2.7.7.7]
- MGAS10270_Spy1182: DNA polymerase III subunit gamma/tau [K02343; EC 2.7.7.7]
- MGAS10270_Spy1217: DNA polymerase III, delta subunit [K02340; EC 2.7.7.7]
- dnaX (MGAS10270_Spy0327): DNA polymerase III, delta' subunit [K02341; EC 2.7.7.7]
- dnaQ (MGAS10270_Spy1649): DNA polymerase III, epsilon chain [K02342; EC 2.7.7.7]
- lig (MGAS10270_Spy0628): NAD-dependent DNA ligase [K01972; EC 6.5.1.2]

The pathway described above: Mismatch repair - Streptococcus pyogenes MGAS10270 (serotype M2)
KEGG pathway sph03430
Class: Genetic Information Processing > Replication and repair

DNA mismatch repair (MMR) is a highly conserved biological pathway that plays a key role in maintaining genomic stability. MMR corrects DNA mismatches generated during DNA replication, thereby preventing mutations from becoming permanent in dividing cells. MMR also suppresses homologous recombination and was recently shown to play a role in DNA damage signaling. Defects in MMR are associated with genome-wide instability, predisposition to certain types of cancer including HNPCC, resistance to certain chemotherapeutic agents, and abnormalities in meiosis and sterility in mammalian systems. The Escherichia coli MMR pathway has been extensively studied and is well characterized. In E. coli, the mismatch-activated MutS-MutL-ATP complex licenses MutH to incise the nearest unmethylated GATC sequence. UvrD and an exonuclease generate a gap. This gap is filled by pol III and DNA ligase. The GATC sites are then methylated by Dam. Several human MMR proteins have been identified based on their homology to E. coli MMR proteins. These include human homologs of MutS and MutL. Although E. coli MutS and MutL proteins are homodimers, human MutS and MutL homologs are heterodimers. The role of hemimethylated dGATC sites as a signal for strand discrimination is not conserved from E. coli to human. Human MMR is presumed to be nick-directed in vivo, and is thought to discriminate daughter and template strands using a strand-specific nick.
